One subsystem of AGORA2 Pseudomonas fluorescens SBW25, a genome-scale metabolic model of Pseudomonas fluorescens SBW25, version 2.01: 15 reactions and 11 genes.
Reactions are grouped by the subsystem they have in other AGORA2 strains.

1. 8-amino-7-oxononanoate synthase, EC 2.3.1.47
   L-alanine + proton + Pimeloyl-CoA ⇌ 8-Amino-7-oxononanoate + Carbon dioxide + Coenzyme A  (cytoplasm)

2. adenosylmethionine-8-amino-7-oxononanoate transaminase, EC 2.6.1.62
   8-Amino-7-oxononanoate + S-Adenosyl-L-methionine ⇌ S-Adenosyl-4-methylthio-2-oxobutanoate + 7,8-Diaminononanoate  (cytoplasm)
   Genes: 216595.4.5850.peg

3. dethiobiotin synthase, EC 6.3.3.3
   ATP + Carbon dioxide + 7,8-Diaminononanoate → ADP + Dethiobiotin + 3 proton + hydrogenphosphate  (cytoplasm)
   Genes: 216595.4.5734.peg

4. Biotin synthase, EC 2.8.1.6
   S-Adenosyl-L-methionine + Dethiobiotin + Sulfur → Biotin + 5-Deoxyadenosine + proton + L-methionine  (cytoplasm)
   Genes: 216595.4.5738.peg

5. biotin-carboxyl-carrier-protein:carbon-dioxide ligase (ADP-forming)
   Holocarboxylase (biotin covalent bound to Lys residue of apoC) + ATP + Bicarbonate → ADP + Carboxybiotin-carboxyl-carrier protein + proton + hydrogenphosphate  (cytoplasm)
   Genes: (PFLU_RS03045 or PFLU_RS19645 or PFLU_RS19665) and PFLU_RS27265 and unknown gene and (PFLU_RS03040 or PFLU_RS09850 or PFLU_RS19660)

6. Malonyl-CoA methyltransferase BioC, EC 2.1.1.197
   S-Adenosyl-L-methionine + Malonyl-CoA → S-Adenosyl-L-homocysteine + Malonyl-CoA methyl ester  (cytoplasm)

7. Malonyl-CoA condensation catalyzed by FabH
   proton + Malonyl-[acyl-carrier protein] + Malonyl-CoA methyl ester → 3-ketoglutaryl-ACP methyl ester + Carbon dioxide + Coenzyme A  (cytoplasm)

8. 3-ketoacyl-ACP-reductase (FabG)
   3-ketoglutaryl-ACP methyl ester + proton + Nicotinamide adenine dinucleotide phosphate - reduced → 3-hydroxyglutaryl-ACP methyl ester + Nicotinamide adenine dinucleotide phosphate  (cytoplasm)

9. 3-hydroxyacyl-ACP-dehydratase (FabZ)
   3-hydroxyglutaryl-ACP methyl ester → Enoylglutaryl-ACP methyl ester + Water  (cytoplasm)

10. Enoyl-ACP-reductase (FabI)
   Enoylglutaryl-ACP methyl ester + proton + Nicotinamide adenine dinucleotide phosphate - reduced → Glutaryl-ACP methyl ester + Nicotinamide adenine dinucleotide phosphate  (cytoplasm)

11. Glutaryl-ACP condensation catalyzed by FabB or FabF
   Glutaryl-ACP methyl ester + proton + Malonyl-[acyl-carrier protein] → 3-ketopimeloyl-ACP methyl ester + acyl carrier protein + Carbon dioxide  (cytoplasm)

12. 3-ketoacyl-ACP-reductase (FabG)
   3-ketopimeloyl-ACP methyl ester + proton + Nicotinamide adenine dinucleotide phosphate - reduced → 3-hydroxypimeloyl-ACP methyl ester + Nicotinamide adenine dinucleotide phosphate  (cytoplasm)

13. 3-hydroxyacyl-ACP-dehydratase (FabZ)
   3-hydroxypimeloyl-ACP methyl ester → Enoylpimeloyl-ACP methyl ester + Water  (cytoplasm)

14. Enoyl-ACP-reductase (FabI)
   Enoylpimeloyl-ACP methyl ester + proton + Nicotinamide adenine dinucleotide phosphate - reduced → Nicotinamide adenine dinucleotide phosphate + Pimeloyl-ACP methyl ester  (cytoplasm)

15. Cleavage of ester from pimeloyl-ACP methyl ester (BioH), EC 3.1.1.85
   Water + Pimeloyl-ACP methyl ester → proton + methanol + Pimeloyl-ACP  (cytoplasm)
   Genes: 216595.4.5736_4.peg

Genes: 216595.4.5850.peg, PFLU_RS03045, PFLU_RS19645, PFLU_RS19665, PFLU_RS27265, PFLU_RS03040, PFLU_RS09850, PFLU_RS19660, 216595.4.5738.peg, 216595.4.5734.peg, 216595.4.5736_4.peg

Subsystem: Biotin metabolism